Purine metabolism in Streptococcus intermedius
Subsystem of 1338.85 (emmamglass/Bacterial_Pathogens_GENRE_Database), a genome-scale metabolic model of Streptococcus intermedius. It holds 80 reactions and 90 genes.
The model file names no subsystems; reactions are grouped by the subsystem or pathway that their identifiers have in BiGG, VMH, KEGG or MetaCyc, so a group may be only a fragment of its pathway.
Gene identifiers with a prefix, such as sie:SCIM_1432, appear to be sequence matches in KEGG and can belong to other species.

1. Gtp Diphosphokinase, EC 2.7.6.5
   GTP + ATP <=> AMP + Guanosine 5'-triphosphate,3'-diphosphate + 2 H+  (cytosol)
   Genes: sie:SCIM_1432 or sib:SIR_0567

2. Guanosine-5'-Triphosphate,3'-Diphosphate Pyrophosphatase, EC 3.6.1.11, 3.6.1.40
   H2O + Guanosine 5'-triphosphate,3'-diphosphate => Phosphate + H+ + Guanosine 3',5'-bis(diphosphate)  (cytosol)
   Genes: tav:G4V39_10830

3. Guanosine-3',5'-bis(diphosphate) 3'-pyrophosphohydrolase, EC 3.1.7.2
   Guanosine 3',5'-bis(diphosphate) + H2O => PPi + GDP  (cytosol)
   Genes: sie:SCIM_1432

4. Sulfate Adenylyltransferase, EC 2.7.7.4
   APS + PPi => Sulfate + ATP  (cytosol)
   Genes: cfm:BJL90_12025 or gur:Gura_3828 or ksc:CD178_02331 or bvl:BF3285c1_0489 or rpe:RPE_1761 or bob:GN304_01215

5. Adenylylsulfate Kinase, EC 2.7.1.25
   ATP + APS <=> 3-phosphoadenylylsulfate + ADP + H+  (cytosol)
   Genes: cfm:BJL90_12025 or gur:Gura_3828 or ksc:CD178_02331 or bvl:BF3285c1_0489 or rpe:RPE_1761 or bob:GN304_01215

6. AMP polynucleotidylexotransferase, EC 2.7.7.19, 2.7.7.48, 2.7.7.6
   PPi => ATP  (cytosol)
   Genes: sie:SCIM_1329 or sie:SCIM_1505 or sie:SCIM_1529 or sie:SCIM_0368 or coo:CCU_27490 or sib:SIR_1678

7. Gtp:Rna Guanylyltransferase (Dna-Directed), EC 2.7.7.48, 2.7.7.6
   PPi => GTP  (cytosol)
   Genes: sie:SCIM_1329 or sie:SCIM_1505 or sie:SCIM_1529 or sie:SCIM_0368 or coo:CCU_27490 or sib:SIR_1678

8. 2'-Deoxyguanosine 5'-diphosphate:oxidized-thioredoxin, EC 1.17.4.1
   GDP + trdrd <=> dGDP + H2O + trdox  (cytosol)
   Genes: rmr:Rmar_0431 or abi:Aboo_1160 or jpo:G7058_09485 or sie:SCIM_0587 or siu:SII_1065

9. Dgdp Phosphotransferase, EC 2.7.4.6
   ATP + dGDP <=> dGTP + ADP  (cytosol)
   Genes: sie:SCIM_0728

10. dATP:pyruvate O2-phosphotransferase, EC 2.7.1.40
   Phosphoenolpyruvate + H+ + dGDP <=> Pyruvate + dGTP  (cytosol)
   Genes: sib:SIR_0535

11. GTP:pyruvate 2-O-phosphotransferase, EC 2.7.1.40
   GDP + Phosphoenolpyruvate + H+ <=> Pyruvate + GTP  (cytosol)
   Genes: sib:SIR_0535

12. dATP:pyruvate 2-O-phosphotransferase, EC 2.7.1.40
   Phosphoenolpyruvate + H+ + dADP <=> Pyruvate + dATP  (cytosol)
   Genes: sib:SIR_0535

13. Dadp Phosphotransferase, EC 2.7.4.6
   ATP + dADP <=> dATP + ADP  (cytosol)
   Genes: sie:SCIM_0728

14. 2'-Deoxyguanosine 5'-triphosphate diphosphohydrolase, EC 3.6.1.-, 3.6.1.19
   H2O + dGTP => PPi + 2 H+ + dGMP  (cytosol)
   Genes: ntr:B0W44_04475 or sib:SIR_0374

15. Dgmp Phosphotransferase, EC 2.7.4.12, 2.7.4.8
   dGMP + ATP + H+ <=> ADP + dGDP  (cytosol)
   Genes: sie:SCIM_0367

16. 2'-Deoxyguanosine 5'-monophosphate phosphohydrolase, EC 3.1.3.5
   H2O + dGMP => Phosphate + Deoxyguanosine  (cytosol)
   Genes: siu:SII_1827 or bcir:C2I06_22655

17. ATP:deoxyguanosine 5'-phosphotransferase, EC 2.7.1.113
   ATP + Deoxyguanosine <=> ADP + H+ + dGMP  (cytosol)
   Genes: maes:Ga0123461_1796

18. 2'-Deoxyadenosine 5'-diphosphate:oxidized-thioredoxin, EC 1.17.4.1
   ADP + trdrd <=> dADP + H2O + trdox  (cytosol)
   Genes: rmr:Rmar_0431 or abi:Aboo_1160 or jpo:G7058_09485 or sie:SCIM_0587 or siu:SII_1065

19. Atp:Damp Phosphotransferase, EC 2.7.4.11, 2.7.4.3
   ATP + H+ + dAMP <=> ADP + dADP  (cytosol)
   Genes: sie:SCIM_1534

20. ATP:IDP phosphotransferase, EC 2.7.4.6
   IDP + ATP <=> ITP + ADP  (cytosol)
   Genes: sie:SCIM_0728

21. Inosine 5'-triphosphate pyrophosphohydrolase, EC 3.6.1.-, 3.6.1.19, 3.6.1.8
   H2O + ITP => PPi + 2 H+ + IMP  (cytosol)
   Genes: ntr:B0W44_04475 or sib:SIR_0374

22. ADENYLOSUCCINATE-SYNTHASE-RXN, EC 6.3.4.4
   L-Aspartate + IMP + GTP => Adenylosuccinate + Phosphate + GDP + 2 H+  (cytosol)
   Genes: sie:SCIM_0121

23. 6-N-(1,2-dicarboxyethyl)AMP AMP-lyase, EC 4.3.2.2
   Adenylosuccinate <=> AMP + Fumarate  (cytosol)
   Genes: sie:SCIM_0043

24. 6-N-(1,2-Dicarboxyethyl)Amp Amp-Lyase, EC 4.3.2.2
   SAICAR <=> Fumarate + AICAR  (cytosol)
   Genes: sie:SCIM_0043

25. 10-Formyltetrahydrofolate:5'-phosphoribosyl-5-amino-4-, EC 2.1.2.3
   10-Formyltetrahydrofolate + AICAR <=> FAICAR + Tetrahydrofolate  (cytosol)
   Genes: sie:SCIM_0028

26. Phosphoribosylglycinamide Formyltransferase, EC 2.1.2.2
   10-Formyltetrahydrofolate + GAR <=> H+ + Tetrahydrofolate + N-Formyl-GAR  (cytosol)
   Genes: sie:SCIM_0026

27. Phosphoribosylformylglycinamidine Synthase, EC 6.3.5.3
   N-Formyl-GAR + H2O + ATP + L-Glutamine => ADP + Phosphate + L-Glutamate + H+ + 5'-Phosphoribosylformylglycinamidine  (cytosol)
   Genes: siu:SII_0047

28. Phosphoribosylformylglycinamidine Cyclo-Ligase, EC 6.3.3.1
   5'-Phosphoribosylformylglycinamidine + ATP <=> AIR + ADP + Phosphate + H+  (cytosol)
   Genes: smc:SmuNN2025_0029 or bpro:PMF13cell1_05378

29. 5-Amino-1-(5-Phospho-D-Ribosyl)Imidazole:Carbon-Dioxide Ligase (Adp-Forming), EC 6.3.4.18
   ATP + H2CO3 + AIR => 5-phosphoribosyl-5-carboxyaminoimidazole + ADP + Phosphate + 2 H+  (cytosol)
   Genes: smj:SMULJ23_0042

30. IMP 1,2-hydrolase (decyclizing), EC 2.1.2.3, 3.5.4.10
   FAICAR => H2O + IMP  (cytosol)
   Genes: sie:SCIM_0028

31. IMP dehydrogenase, EC 1.1.1.205
   H2O + NAD + IMP <=> XMP + NADH + H+  (cytosol)
   Genes: stab:STABA_v1c09680 or mfv:Mfer_0194 or pmx:PERMA_0224 or sie:SCIM_1696 or ptq:P700755_002655

32. Gmp Synthetase, EC 6.3.4.1, 6.3.5.2
   ATP + NH3 + XMP => PPi + AMP + 3 H+ + GMP  (cytosol)
   Genes: siu:SII_0789

33. Guanylate Kinase, EC 2.7.4.8
   ATP + H+ + GMP <=> ADP + GDP  (cytosol)
   Genes: sie:SCIM_0367

34. 5'-AMP nucleotidase, EC 3.1.3.5
   H2O + GMP <=> Phosphate + Guanosine  (cytosol)
   Genes: siu:SII_1827 or bcir:C2I06_22655

35. Inosine-5'-Phosphate:Nadp+ Oxidoreductase (Aminating), EC 1.6.6.8, 1.7.1.7
   NADPH + 2 H+ + GMP => NADP + NH3 + IMP  (cytosol)
   Genes: sie:SCIM_0853

36. 5'-AMP nucleotidase, EC 3.1.3.5, 3.1.3.99
   H2O + IMP <=> Phosphate + Inosine  (cytosol)
   Genes: siu:SII_1827 or bcir:C2I06_22655

37. GMP synthase, EC 6.3.5.2
   H2O + ATP + L-Glutamine + XMP => PPi + AMP + L-Glutamate + 3 H+ + GMP  (cytosol)
   Genes: siu:SII_0789

38. Xanthosine 5'-Phosphate Phosphohydrolase, EC 3.1.3.5
   H2O + XMP => Phosphate + Xanthosine  (cytosol)
   Genes: siu:SII_1827 or bcir:C2I06_22655

39. ATP:ADP phosphatransferase
   =>
   Genes: sie:SCIM_0728 Closed in the default model.

40. Gdp Phosphotransferase, EC 2.7.4.6
   ATP + GDP <=> ADP + GTP  (cytosol)
   Genes: sie:SCIM_0728

41. Atp:Didp Phosphotransferase, EC 2.7.4.6
   dIDP + ATP <=> dITP + ADP  (cytosol)
   Genes: sie:SCIM_0728

42. 2'-Deoxyinosine-5'-triphosphate pyrophosphohydrolase, EC 3.6.1.-, 3.6.1.19
   H2O + dITP => dIMP + PPi + 2 H+  (cytosol)
   Genes: ntr:B0W44_04475 or sib:SIR_0374

43. Deoxyguanosine:orthophosphate ribosyltransferase, EC 2.4.2.1, 2.4.2.4
   Guanine + deoxyribose-1-phosphate => Deoxyguanosine + Phosphate  (cytosol)
   Genes: sie:SCIM_0610 or ssa:SSA_2046 or siu:SII_1038

44. Deoxyinosine:orthophosphate ribosyltransferase, EC 2.4.2.1, 2.4.2.4
   HYXN + deoxyribose-1-phosphate => Deoxyinosine + Phosphate  (cytosol)
   Genes: sie:SCIM_0610 or ssa:SSA_2046 or siu:SII_1038

45. Deoxyadenosine 5'-Triphosphate:Dna Deoxynucleotidyltransferase (Dna-Directed), EC 2.7.7.7
   PPi => dATP  (cytosol)
   Genes: sie:SCIM_1401 or sie:SCIM_0444 or siu:SII_1736 or scoh:BZ166_03420 or rgn:RGna_12450 or soi:I872_06165 or kbs:EPA93_43445 or sib:SIR_0658 or rca:Rcas_1545 or got:AXE85_05415 or sie:SCIM_1065 or acg:AWM71_02820 or sie:SCIM_0002 or sie:SCIM_0492

46. Deoxyguanosine 5'-Triphosphate:Dna Deoxynucleotidyltransferase (Dna-Directed), EC 2.7.7.7
   PPi => dGTP  (cytosol)
   Genes: sie:SCIM_1401 or sie:SCIM_0444 or siu:SII_1736 or scoh:BZ166_03420 or rgn:RGna_12450 or soi:I872_06165 or kbs:EPA93_43445 or sib:SIR_0658 or rca:Rcas_1545 or got:AXE85_05415 or sie:SCIM_1065 or acg:AWM71_02820 or sie:SCIM_0002 or sie:SCIM_0492

47. Urate,Nadh:Oxygen Oxidoreductase (5-Hydroxyisourate Forming), EC 1.14.13.113
   Urate + NADH + O2 + H+ => 5-Hydroxyisourate + H2O + NAD  (cytosol)
   Genes: kgy:EHF36_08190

48. ATP:carbamate phosphotransferase, EC 2.7.2.2
   ADP + 2 H+ + Carbamoylphosphate => ATP + CO2 + NH3  (cytosol)
   Genes: sib:SIR_1135

49. Adenylate Cyclase, Nucleus, EC 4.6.1.1
   ATP => cAMP + PPi + H+  (cytosol)
   Genes: ter:Tery_3412 or arp:NIES39_E02730 or aba:Acid345_2395 or lbo:LBWT_16550 or bof:FQV39_14950 or len:LEP3755_10520

50. Guanylate Cyclase, Nucleus, EC 4.6.1.1, 4.6.1.2
   GTP => cGMP + PPi + H+  (cytosol)
   Genes: ter:Tery_3412 or arp:NIES39_E02730 or aba:Acid345_2395 or lbo:LBWT_16550 or bof:FQV39_14950 or len:LEP3755_10520

51. 3.6.4.9-RXN, EC 3.6.1.15, 3.6.1.3, 3.6.1.5
   H2O + ATP => ADP + Phosphate + H+  (cytosol)
   Genes: sib:SIR_0121 or vfu:vfu_A00200 or saf:SULAZ_1426 or lzh:D1B17_00885 or oho:Oweho_0489 or gsa:FOC50_02905

52. Adp-Ribose Pyrophosphatase, EC 3.6.1.-, 3.6.1.13, 3.6.1.21
   ADPribose + H2O => AMP + 2 H+ + ribose-5-phosphate  (cytosol)
   Genes: mhk:DFR87_03370 or aqd:D1816_05030 or sie:SCIM_0477

53. 5'-Nucleotidase, EC 3.1.3.5
   H2O + AMP => Phosphate + Adenosine  (cytosol)
   Genes: siu:SII_1827 or bcir:C2I06_22655

54. Purine Nucleoside Phosphorylase, EC 2.4.2.1
   Adenosine + Phosphate <=> Adenine + Ribose 1-phosphate  (cytosol)
   Genes: sie:SCIM_0610 or ssa:SSA_2046 or siu:SII_1038

55. Deoxyadenosine:orthophosphate ribosyltransferase, EC 2.4.2.1
   Adenine + deoxyribose-1-phosphate => Deoxyadenosine + Phosphate  (cytosol)
   Genes: sie:SCIM_0610 or ssa:SSA_2046 or siu:SII_1038

56. ADENPRIBOSYLTRAN-RXN, EC 2.4.2.7, 2.4.2.8
   PRPP + Adenine => PPi + AMP + H+  (cytosol)
   Genes: syf:Synpcc7942_2454 or sie:SCIM_0010 or sib:SIR_0503

57. Inosine:Phosphate Alpha-D-Ribosyltransferase, EC 2.4.2.1, 2.4.2.15
   HYXN + Ribose 1-phosphate => Inosine + Phosphate  (cytosol)
   Genes: sie:SCIM_0610 or ssa:SSA_2046 or siu:SII_1038

58. Xanthosine:Orthophosphate Ribosyltransferase, EC 2.4.2.-, 2.4.2.1
   XAN + Ribose 1-phosphate => Xanthosine + Phosphate  (cytosol)
   Genes: sie:SCIM_0610 or ssa:SSA_2046 or siu:SII_1038

59. Purine Nucleoside Phosphorylase, EC 2.4.2.1, 2.4.2.15
   Guanine + Ribose 1-phosphate => Guanosine + Phosphate  (cytosol)
   Genes: sie:SCIM_0610 or ssa:SSA_2046 or siu:SII_1038

60. 2'-Deoxyadenosine 5'-monophosphate phosphohydrolase, EC 3.1.3.5
   dAMP + H2O => Phosphate + Deoxyadenosine  (cytosol)
   Genes: siu:SII_1827 or bcir:C2I06_22655

61. Xmp:Pyrophosphate Phosphoribosyltransferase, EC 2.4.2.22, 2.4.2.8
   PRPP + XAN => PPi + H+ + XMP  (cytosol)
   Genes: pchi:PC41400_10305 or sie:SCIM_0010 or siu:SII_0802

62. Diphosphate 5-Phospho-Alpha-D-Ribosyltransferase, EC 2.4.2.22, 2.4.2.7, 2.4.2.8
   PRPP + Guanine => PPi + H+ + GMP  (cytosol)
   Genes: pchi:PC41400_10305 or syf:Synpcc7942_2454 or sie:SCIM_0010 or siu:SII_0802 or sib:SIR_0503

63. XTP pyrophosphohydrolase, EC 3.6.1.-, 3.6.1.19, 3.6.1.66
   XTP + H2O => PPi + 2 H+ + XMP  (cytosol)
   Genes: ntr:B0W44_04475 or sib:SIR_0374

64. GTP diphosphohydrolase (diphosphate-forming), EC 3.6.1.19, 3.6.1.8
   H2O + GTP => PPi + 2 H+ + GMP  (cytosol)
   Genes: ntr:B0W44_04475 or sib:SIR_0374

65. Phosphoribosylaminoimidazole-Succinocarboxamide Synthetase, EC 6.3.2.6
   5'-Phosphoribosyl-4-carboxy-5-aminoimidazole + ATP + L-Aspartate => SAICAR + ADP + Phosphate + 2 H+  (cytosol)
   Genes: sib:SIR_0046

66. 5-carboxyamino-1-(5-phospho-D-ribosyl)imidazole carboxymutase, EC 5.4.99.18
   5'-Phosphoribosyl-4-carboxy-5-aminoimidazole => H+ + 5-phosphoribosyl-5-carboxyaminoimidazole  (cytosol)
   Genes: smut:SMUGS5_00215

67. 2',3'-Cyclic GMP 3'-nucleotidohydrolase, EC 3.1.4.16
   2',3'-Cyclic GMP + H2O <=> Gp + H+  (cytosol)
   Genes: bcir:C2I06_22655

68. 3'-nucleotidase (GMP), EC 3.1.3.6
   H2O + Gp => Phosphate + Guanosine  (cytosol)
   Genes: bcir:C2I06_22655

69. 2',3'-Cyclic AMP 3'-nucleotidohydrolase, EC 3.1.4.16
   2',3'-Cyclic AMP + H2O <=> 3'-AMP + H+  (cytosol)
   Genes: bcir:C2I06_22655

70. 3'-Adenosine monophosphate phosphohydrolase, EC 3.1.3.6
   H2O + 3'-AMP => Phosphate + Adenosine  (cytosol)
   Genes: bcir:C2I06_22655

71. APS:ATP adenylyltransferase, EC 2.7.7.53
   ATP + APS => AppppA + Sulfate + H+  (cytosol)
   Genes: cef:CE0265

72. Bis(5'-Nucleosyl)-Tetraphosphatase (Symmetrical), EC 3.6.1.41
   H2O + AppppA <=> 2 ADP  (cytosol)
   Genes: pne:Pnec_0262

73. ADP:ATP adenylyltransferase, EC 2.7.7.53
   ATP + ADP => Phosphate + H+ + AppppA  (cytosol)
   Genes: cef:CE0265

74. Polyribonucleotide:Phosphate Guanylyltransferase, EC 2.7.7.8
   Phosphate => GDP  (cytosol)
   Genes: sib:SIR_1585

75. Polyribonucleotide:Phosphate Adenylyltransferase, EC 2.7.7.8
   Phosphate => ADP  (cytosol)
   Genes: sib:SIR_1585

76. Glutamine Ribosylpyrophosphate 5-Phosphate Amidotransferase, EC 2.4.2.14
   H2O + L-Glutamine + PRPP => PPi + L-Glutamate + H+ + 5-Phosphoribosylamine  (cytosol)
   Genes: smu:SMU_32

77. Phosphoribosylglycinamide Synthetase, EC 6.3.4.13
   5-Phosphoribosylamine + ATP + Glycine => GAR + ADP + Phosphate + H+  (cytosol)
   Genes: smu:SMU_48

78. 1-(5'-Phosphoribosyl)-5-Amino-4-Imidazolecarboxamide:Pyrophosphate Phosphoribosyltransferase, EC 2.4.2.7
   5-Amino-4-imidazolecarboxyamide + PRPP => AICAR + PPi + H+  (cytosol)
   Genes: syf:Synpcc7942_2454 or sib:SIR_0503

79. Adenylokinase, EC 2.7.4.3
   ATP + AMP + H+ <=> 2 ADP  (cytosol)
   Genes: sie:SCIM_1534

80. Hypoxanthine Phosphoribosyltransferase, EC 2.4.2.8
   PRPP + HYXN => PPi + H+ + IMP  (cytosol)
   Genes: sie:SCIM_0010